One subsystem of Path2Models BMID000000141794, a genome-scale metabolic model of Halanaerobium sp. (strain sapolanicus): 4 reactions and 6 genes.
The model assigns no subsystems; reactions are grouped by the KEGG pathway of their KEGG reaction, so a group may be only a fragment of its pathway. Arrows are two-way because the pipeline did not curate directions.

1. 5,10-Methylenetetrahydrofolate:glycine hydroxymethyltransferase, EC 2.1.2.1
   (6R)-5,10-methylenetetrahydrofolate + H2O + glycine <-> L-serine + (6S)-5,6,7,8-tetrahydrofolate  (intracellular)
   Genes: Halsa_0831 or Halsa_2380 or MetaCyc_GHYV_835_MONOMER

2. (5-Glutamyl)-peptide:amino-acid 5-glutamyltransferase, EC 2.3.2.2
   H2O + gamma-Glutamyl-beta-cyanoalanine <-> H(+) + 3-cyano-L-alaninate + L-glutamate  (intracellular)
   Genes: Halsa_0760

3. gamma-Glutamyl-beta-aminopropiononitrile amidohydrolase, EC 2.3.2.2
   H2O + gamma-glutamyl-beta-aminopropiononitrile <-> β-aminopropionitrile + L-glutamate  (intracellular)
   Genes: Halsa_0760

4. Formamide amidohydrolase, EC 3.5.1.49
   formamide + H2O <-> NH4(+) + formate  (intracellular)
   Genes: MetaCyc_GHYV_102_MONOMER or MetaCyc_GHYV_2186_MONOMER

Subsystem: Cyanoamino acid metabolism